A KEGG organism pathway
Organism: Acidovorax carolinensis P3 (Prokaryotes > Bacteria > Betaproteobacteria > Acidovorax)
Genes are placed on KEGG's reference pathway by orthology. The organism may not use every step.

Genes:
* CBP35_11895: peptidylprolyl isomerase [K03767; EC 5.2.1.8]

The pathway described above: Viral life cycle - HIV-1 - Acidovorax carolinensis P3
KEGG pathway acis03250
Class: Genetic Information Processing > Information processing in viruses
